RNA degradation - Gordonia sp. PS3
KEGG pathway gop03018
Organism: Gordonia sp. PS3 (Prokaryotes > Bacteria > Actinomycetota > Gordonia)
Projected from a reference pathway through KEGG orthologs, so not all of it need apply to this organism.
Only part of this genome's gene assignments is listed here.
Class: Genetic Information Processing > Folding, sorting and degradation

The correct processing, quality control and turnover of cellular RNA molecules are critical to many aspects in the expression of genetic information. In eukaryotes, two major pathways of mRNA decay exist and both pathways are initiated by poly(A) shortening of the mRNA. In the 5' to 3' pathway, this is followed by decapping which then permits the 5' to 3' exonucleolytic degradation of transcripts. In the 3' to 5' pathway, the exosome, a large multisubunit complex, plays a key role. The exosome exists in archaeal cells, too. In bacteria, endoribonuclease E, a key enzyme involved in RNA decay and processing, organizes a protein complex called degradosome. RNase E or R interacts with the phosphate-dependent exoribonuclease polynucleotide phosphorylase, DEAD-box helicases, and additional factors in the RNA-degrading complex.

## Genes
* ACE11G_05610: RNA degradosome polyphosphate kinase [K00937; EC 2.7.4.1]
* ACE11G_10300: polyribonucleotide nucleotidyltransferase [K00962; EC 2.7.7.8]
* eno (ACE11G_13245): (GenBank) phosphopyruvate hydratase [K01689; EC 4.2.1.11]
* rho (ACE11G_11715): transcription termination factor Rho [K03628]
* ACE11G_02855: ATP-dependent DNA helicase RecQ [K03654; EC 5.6.2.4]
* recQ (ACE11G_13215): (GenBank) DNA helicase RecQ [K03654; EC 5.6.2.4]
* groL (ACE11G_15840): (GenBank) chaperonin GroEL [K04077; EC 5.6.1.7]
* ACE11G_11410: DEAD/DEAH box helicase [K05592; EC 5.6.2.7]
* ACE11G_10800: translation initiation factor IF-2 N-terminal domain-containing protein [K08300; EC 3.1.26.12]
* ACE11G_10195: ribonuclease J [K12574; EC 3.1.-.-]
* ppk2 (ACE11G_08035): (GenBank) polyphosphate kinase 2 [K22468; EC 2.7.4.34]
* ppk2 (ACE11G_15800): (GenBank) polyphosphate kinase 2 [K22468; EC 2.7.4.34]
